Biosynthesis of various plant secondary metabolites - Clostridium beijerinckii ATCC 35702
KEGG pathway cbz00999
Organism: Clostridium beijerinckii ATCC 35702 (Prokaryotes > Bacteria > Clostridia > Clostridium)
The steps and any description are KEGG's general ones. This genome's genes are matched to them by orthology.
Class: Metabolism > Biosynthesis of other secondary metabolites

[Reactions]
- L-Methionine => S-Adenosyl-L-methionine. Orthophosphate + Diphosphate + S-Adenosyl-L-methionine <=> ATP + L-Methionine + H2O (R00177, EC 2.5.1.6). Catalysed by S-adenosylmethionine synthetase: Cbs_0428, Cbs_4050.
- cis-beta-D-Glucosyl-2-hydroxycinnamate => cis-2-Hydroxycinnamate. cis-beta-D-Glucosyl-2-hydroxycinnamate + H2O <=> cis-2-Hydroxycinnamate + D-Glucose (R04998, EC 3.2.1.21). Catalysed by beta-glucosidase: Cbs_3765, Cbs_3771, Cbs_3868, Cbs_4022, Cbs_4674, Cbs_4974; beta-glucosidase: Cbs_3814.
